No description (dengxiao01/model_contorl): Cofactor and Prosthetic Group Biosynthesis
Organism: Staphylococcus aureus subsp. aureus N315
28 reactions and 28 genes.
The model file names no subsystems; reactions are grouped by the subsystem or pathway that their identifiers have in BiGG, VMH, KEGG or MetaCyc, so a group may be only a fragment of its pathway.

1. mnxr100611, EC 2.7.1.50
   H(+) + ADP + 4-methyl-5-(2-phosphooxyethyl)-thiazole <=> ATP + 5-(2-hydroxyethyl)-4-methylthiazole  (generic compartment 1)
   Genes: thiM;SA1895

2. mnxr101882, EC 2.7.1.23
   H(+) + ADP + NADP(+) <=> ATP + NAD(+)  (generic compartment 1)
   Genes: nadK;SA0865

3. mnxr188487, EC 6.3.1.5, 6.3.5.1
   deamido-NAD(+) + ATP + NH4(+) <=> diphosphate + H(+) + AMP + NAD(+)  (generic compartment 1)
   Genes: nadE;SA1728

4. mnxr103045, EC 2.7.4.7
   4-amino-2-methyl-5-(diphosphooxymethyl)pyrimidine + ADP <=> 4-amino-2-methyl-5-(phosphooxymethyl)pyrimidine + ATP  (generic compartment 1)
   Genes: thiD;SA1896

5. mnxr188235, EC 2.7.1.49
   4-amino-2-methyl-5-(phosphooxymethyl)pyrimidine + H(+) + ADP <=> 4-amino-5-hydroxymethyl-2-methylpyrimidine + ATP  (generic compartment 1)
   Genes: thiD;SA1896

6. mnxr103050, EC 2.7.1.33
   H(+) + ADP + (R)-4'-phosphopantothenate <=> ATP + (R)-pantothenate  (generic compartment 1)
   Genes: coaW;SA1932

7. mnxr102345, EC 6.3.2.1
   diphosphate + H(+) + AMP + (R)-pantothenate <=> beta-alanine + ATP + (R)-pantoate  (generic compartment 1)
   Genes: panC;SA2391

8. mnxr96077, EC 4.1.1.11, 4.1.1.15
   L-aspartate + H(+) <=> CO2 + beta-alanine  (generic compartment 1)
   Genes: panD;SA2390

9. mnxr105140, EC 4.1.1.37
   4 CO2 + coproporphyrinogen III <=> 4 H(+) + uroporphyrinogen III  (generic compartment 1)
   Genes: hemE;SA1652

10. mnxr110946, EC 4.1.3.36
   1,4-dihydroxy-2-naphthoyl-CoA + H2O <=> H(+) + 2-succinylbenzoyl-CoA  (generic compartment 1)
   Genes: menB;SA0898

11. mnxr146487, EC 6.2.1.26
   diphosphate + 2-succinylbenzoyl-CoA + AMP <=> 2-succinylbenzoate + ATP + CoA  (generic compartment 1)
   Genes: menE;SA1615

12. mnxr115959, EC 2.5.1.-, 2.5.1.141
   (2E,6E)-farnesyl diphosphate + heme b + H2O <=> Fe(II)-heme o + diphosphate  (generic compartment 1)
   Genes: ctaB;SA0965

13. mnxr146404, EC 2.2.1.9
   CO2 + 5-enolpyruvoyl-6-hydroxy-2-succinyl-cyclohex-3-ene-1-carboxylate <=> H(+) + 2-oxoglutarate + isochorismate  (generic compartment 1)
   Genes: menD;SA0896

14. mnxr151976, EC 2.5.1.15
   diphosphate + 7,8-dihydropteroate <=> 4-aminobenzoate + (7,8-dihydropterin-6-yl)methyl diphosphate  (generic compartment 1)
   Genes: folP;SA0472

15. mnxr153163, EC 2.7.1.148
   4-CDP-2-C-methyl-D-erythritol 2-phosphate + H(+) + ADP <=> ATP + 4-CDP-2-C-methyl-D-erythritol  (generic compartment 1)
   Genes: SA0453

16. mnxr183202, EC 1.7.1.13
   7-aminomethyl-7-carbaguanine + 2 NADP(+) <=> 3 H(+) + 7-cyano-7-deazaguanine + 2 NADPH  (generic compartment 1)
   Genes: queF;SA0683

17. mnxr173887, EC 6.3.4.20
   H(+) + ADP + 7-cyano-7-deazaguanine + phosphate + H2O <=> ATP + NH4(+) + 7-carboxy-7-deazaguanine  (generic compartment 1)
   Genes: queC;SA0667

18. mnxr100658, EC 2.5.1.61, 4.3.1.8
   hydroxymethylbilane + 4 NH4(+) <=> 4 porphobilinogen + H2O  (generic compartment 1)
   Genes: hemC;SA1494

19. mnxr103095, EC 4.2.1.24
   H(+) + porphobilinogen + 2 H2O <=> 2 5-aminolevulinate  (generic compartment 1)
   Genes: hemB;SA1492

20. mnxr99850, EC 5.4.3.8
   (S)-4-amino-5-oxopentanoate <=> 5-aminolevulinate  (generic compartment 1)
   Genes: hemL1;SA1491 or hemL2;gsaB;SA1681

21. mnxr188173, EC 2.7.6.5
   GTP + ATP <=> guanosine 3'-diphosphate 5'-triphosphate + AMP  (generic compartment 1)
   Genes: relA;SA1460

22. mnxr188445, EC 2.1.2.11
   (6R)-5,10-methylene-5,6,7,8-tetrahydrofolate + 3-methyl-2-oxobutanoate + H2O <=> (6S)-5,6,7,8-tetrahydrofolate + 2-dehydropantoate  (generic compartment 1)
   Genes: panB;SA2392

23. mnxr190914, EC 1.5.1.3, 1.5.1.5
   (6S)-5,6,7,8-tetrahydrofolate + NADP(+) <=> H(+) + 7,8-dihydrofolate + NADPH  (generic compartment 1)
   Genes: folA;SA1259

24. mnxr188922, EC 2.5.1.3
   4-amino-2-methyl-5-(diphosphooxymethyl)pyrimidine + H(+) + 4-methyl-5-(2-phosphooxyethyl)-thiazole <=> diphosphate + thiamine phosphate  (generic compartment 1)
   Genes: thiE;SA1894

25. mnxr189646, EC 3.5.4.16
   GTP + H2O <=> H(+) + 7,8-dihydroneopterin 3'-triphosphate + formate  (generic compartment 1)
   Genes: folE2;SA0524

26. mnxr190076, EC 2.10.1.1
   Mo-molybdopterin + AMP + H2O <=> H(+) + adenylyl-molybdopterin + molybdate  (generic compartment 1)
   Genes: moeA;SA2068

27. mnxr190944, EC 2.7.1.24
   3'-dephospho-CoA + ATP <=> H(+) + ADP + CoA  (generic compartment 1)
   Genes: coaE;SA1511

28. mnxr96667, EC 6.2.1.14
   diphosphate + 6-carboxyhexanoyl-CoA + AMP <=> heptanedioate + ATP + CoA  (generic compartment 1)
   Genes: bioW;SA2211